AGORA2 Escherichia coli EC4436: Vitamin A metabolism
Organism: Escherichia coli EC4436
4 reactions and 9 genes.

1. Retinol Dehydrogenase (All-Trans) (RDH1), EC 1.1.1.1, 1.1.1.105
   NAD+ + All-trans-Retinol <-> H+ + NADH + All-trans-Retinal  (cytosol)
   Genes: ECEC4436_RS01095 or ECEC4436_RS23505 or ECEC4436_RS04710 or ECEC4436_RS17525 or ECEC4436_RS16190

2. Retinol Isomerase (11-Cis) (RETI1), EC 5.2.1.7
   All-trans-Retinol <-> 11-cis-retinol  (cytosol)
   Genes: WP_001216325.1

3. Long-Chain-Alcohol O-Fatty-Acyltransferase (HMR_6671), EC 2.3.1.75, 2.3.1.76, 2.3.1.135
   Palmitoyl-CoA (n-C16:0CoA) + 11-cis-retinol <-> 11-Cis-Retinyl-Palmitate + CoA  (cytosol)
   Genes: WP_000086716.1 or WP_000582946.1 or ECEC4436_RS11345

4. Acyl-CoA:retinol O-acyltransferase (RTNLAT)
   Acyl coenzyme A + All-trans-Retinol <-> Retinyl Ester + CoA + H+  (cytosol)
   Genes: ECEC4436_RS11345 or WP_000086716.1 or WP_000582946.1